One subsystem of AGORA2 Escherichia coli O104 H4 str H112180283, a genome-scale metabolic model of Escherichia coli O104 H4 str H112180283, version 2.01: 18 reactions and 10 genes.

reaction | equation | compartment | EC | gene rule | PMID
Hydrolysis of L-alanyl-L-aspartate | L-alanyl-L-aspartate + H2O <-> L-alanine + L-aspartate | cytosol | 3.4.11.23 | Escherichia_coli_O104_H4_str_H112180283__.RAST.CDS.5427 or Escherichia_coli_O104_H4_str_H112180283__.RAST.CDS.5765 or Escherichia_coli_O104_H4_str_H112180283__.RAST.CDS.2431 or (Escherichia_coli_O104_H4_str_H112180283__.RAST.CDS.4501 or Escherichia_coli_O104_H4_str_H112180283__.RAST.CDS.4502 or Escherichia_coli_O104_H4_str_H112180283__.RAST.CDS.4503) or Escherichia_coli_O104_H4_str_H112180283__.RAST.CDS.5259 or Escherichia_coli_O104_H4_str_H112180283__.RAST.CDS.4624 or Escherichia_coli_O104_H4_str_H112180283__.RAST.CDS.2200 or (Escherichia_coli_O104_H4_str_H112180283__.RAST.CDS.5740 or Escherichia_coli_O104_H4_str_H112180283__.RAST.CDS.4624) | -
Hydrolysis of L-alanyl-L-glutamine | L-alanyl-L-glutamine + H2O <-> L-alanine + L-glutamine | cytosol | 3.4.11.23 | Escherichia_coli_O104_H4_str_H112180283__.RAST.CDS.5427 or Escherichia_coli_O104_H4_str_H112180283__.RAST.CDS.5765 or Escherichia_coli_O104_H4_str_H112180283__.RAST.CDS.2431 or (Escherichia_coli_O104_H4_str_H112180283__.RAST.CDS.4503 or Escherichia_coli_O104_H4_str_H112180283__.RAST.CDS.4502 or Escherichia_coli_O104_H4_str_H112180283__.RAST.CDS.4501) or Escherichia_coli_O104_H4_str_H112180283__.RAST.CDS.5259 or Escherichia_coli_O104_H4_str_H112180283__.RAST.CDS.4624 or Escherichia_coli_O104_H4_str_H112180283__.RAST.CDS.2200 or (Escherichia_coli_O104_H4_str_H112180283__.RAST.CDS.4624 or Escherichia_coli_O104_H4_str_H112180283__.RAST.CDS.5740) | -
Hydrolysis of L-alanyl-L-glutamate | L-alanyl-L-glutamate + H2O <-> L-alanine + L-glutamate | cytosol | 3.4.11.23 | Escherichia_coli_O104_H4_str_H112180283__.RAST.CDS.5427 or Escherichia_coli_O104_H4_str_H112180283__.RAST.CDS.5765 or Escherichia_coli_O104_H4_str_H112180283__.RAST.CDS.2431 or (Escherichia_coli_O104_H4_str_H112180283__.RAST.CDS.4503 or Escherichia_coli_O104_H4_str_H112180283__.RAST.CDS.4502 or Escherichia_coli_O104_H4_str_H112180283__.RAST.CDS.4501) or Escherichia_coli_O104_H4_str_H112180283__.RAST.CDS.5259 or Escherichia_coli_O104_H4_str_H112180283__.RAST.CDS.4624 or Escherichia_coli_O104_H4_str_H112180283__.RAST.CDS.2200 or (Escherichia_coli_O104_H4_str_H112180283__.RAST.CDS.5740 or Escherichia_coli_O104_H4_str_H112180283__.RAST.CDS.4624) | -
Hydrolysis of L-alanylglycine | L-alanylglycine + H2O <-> L-alanine + Glycine | cytosol | 3.4.11.23 | Escherichia_coli_O104_H4_str_H112180283__.RAST.CDS.5427 or Escherichia_coli_O104_H4_str_H112180283__.RAST.CDS.5765 or Escherichia_coli_O104_H4_str_H112180283__.RAST.CDS.2431 or (Escherichia_coli_O104_H4_str_H112180283__.RAST.CDS.4501 or Escherichia_coli_O104_H4_str_H112180283__.RAST.CDS.4502 or Escherichia_coli_O104_H4_str_H112180283__.RAST.CDS.4503) or Escherichia_coli_O104_H4_str_H112180283__.RAST.CDS.5259 or Escherichia_coli_O104_H4_str_H112180283__.RAST.CDS.4624 or Escherichia_coli_O104_H4_str_H112180283__.RAST.CDS.2200 or (Escherichia_coli_O104_H4_str_H112180283__.RAST.CDS.4624 or Escherichia_coli_O104_H4_str_H112180283__.RAST.CDS.5740) | -
Hydrolysis of L-alanyl-L-histidine | L-alanyl-L-histidine + H2O <-> L-alanine + L-histidine | cytosol | 3.4.11.23 | Escherichia_coli_O104_H4_str_H112180283__.RAST.CDS.5427 or Escherichia_coli_O104_H4_str_H112180283__.RAST.CDS.5765 or Escherichia_coli_O104_H4_str_H112180283__.RAST.CDS.2431 or (Escherichia_coli_O104_H4_str_H112180283__.RAST.CDS.4503 or Escherichia_coli_O104_H4_str_H112180283__.RAST.CDS.4502 or Escherichia_coli_O104_H4_str_H112180283__.RAST.CDS.4501) or Escherichia_coli_O104_H4_str_H112180283__.RAST.CDS.5259 or Escherichia_coli_O104_H4_str_H112180283__.RAST.CDS.4624 or Escherichia_coli_O104_H4_str_H112180283__.RAST.CDS.2200 or (Escherichia_coli_O104_H4_str_H112180283__.RAST.CDS.4624 or Escherichia_coli_O104_H4_str_H112180283__.RAST.CDS.5740) | -
Hydrolysis of L-alanyl-L-leucine | L-alanyl-L-leucine + H2O <-> L-alanine + L-leucine | cytosol | 3.4.11.23 | Escherichia_coli_O104_H4_str_H112180283__.RAST.CDS.5427 or Escherichia_coli_O104_H4_str_H112180283__.RAST.CDS.5765 or Escherichia_coli_O104_H4_str_H112180283__.RAST.CDS.2431 or (Escherichia_coli_O104_H4_str_H112180283__.RAST.CDS.4503 or Escherichia_coli_O104_H4_str_H112180283__.RAST.CDS.4502 or Escherichia_coli_O104_H4_str_H112180283__.RAST.CDS.4501) or Escherichia_coli_O104_H4_str_H112180283__.RAST.CDS.5259 or Escherichia_coli_O104_H4_str_H112180283__.RAST.CDS.4624 or Escherichia_coli_O104_H4_str_H112180283__.RAST.CDS.2200 or (Escherichia_coli_O104_H4_str_H112180283__.RAST.CDS.4624 or Escherichia_coli_O104_H4_str_H112180283__.RAST.CDS.5740) | -
Hydrolysis of L-alanyl-L-threonine | L-alanyl-L-threonine + H2O <-> L-alanine + L-threonine | cytosol | 3.4.11.23 | Escherichia_coli_O104_H4_str_H112180283__.RAST.CDS.5427 or Escherichia_coli_O104_H4_str_H112180283__.RAST.CDS.5765 or Escherichia_coli_O104_H4_str_H112180283__.RAST.CDS.2431 or (Escherichia_coli_O104_H4_str_H112180283__.RAST.CDS.4503 or Escherichia_coli_O104_H4_str_H112180283__.RAST.CDS.4501 or Escherichia_coli_O104_H4_str_H112180283__.RAST.CDS.4502) or Escherichia_coli_O104_H4_str_H112180283__.RAST.CDS.5259 or Escherichia_coli_O104_H4_str_H112180283__.RAST.CDS.4624 or Escherichia_coli_O104_H4_str_H112180283__.RAST.CDS.2200 or (Escherichia_coli_O104_H4_str_H112180283__.RAST.CDS.4624 or Escherichia_coli_O104_H4_str_H112180283__.RAST.CDS.5740) | -
Hydrolysis of L-methionyl-L-alanine | H2O + L-methionyl-L-alanine <-> L-alanine + L-methionine | cytosol | 3.4.11.23 | Escherichia_coli_O104_H4_str_H112180283__.RAST.CDS.5427 or Escherichia_coli_O104_H4_str_H112180283__.RAST.CDS.5765 or Escherichia_coli_O104_H4_str_H112180283__.RAST.CDS.2431 or (Escherichia_coli_O104_H4_str_H112180283__.RAST.CDS.4502 or Escherichia_coli_O104_H4_str_H112180283__.RAST.CDS.4501 or Escherichia_coli_O104_H4_str_H112180283__.RAST.CDS.4503) or Escherichia_coli_O104_H4_str_H112180283__.RAST.CDS.5259 or Escherichia_coli_O104_H4_str_H112180283__.RAST.CDS.4624 or Escherichia_coli_O104_H4_str_H112180283__.RAST.CDS.2200 or (Escherichia_coli_O104_H4_str_H112180283__.RAST.CDS.4624 or Escherichia_coli_O104_H4_str_H112180283__.RAST.CDS.5740) | -
Hydrolysis of Glycyl-L-methionine | Glycyl-L-methionine + H2O <-> Glycine + L-methionine | cytosol | 3.4.11.23 | Escherichia_coli_O104_H4_str_H112180283__.RAST.CDS.5427 or Escherichia_coli_O104_H4_str_H112180283__.RAST.CDS.5765 or Escherichia_coli_O104_H4_str_H112180283__.RAST.CDS.2431 or (Escherichia_coli_O104_H4_str_H112180283__.RAST.CDS.4503 or Escherichia_coli_O104_H4_str_H112180283__.RAST.CDS.4502 or Escherichia_coli_O104_H4_str_H112180283__.RAST.CDS.4501) or Escherichia_coli_O104_H4_str_H112180283__.RAST.CDS.5259 or Escherichia_coli_O104_H4_str_H112180283__.RAST.CDS.4624 or Escherichia_coli_O104_H4_str_H112180283__.RAST.CDS.2200 or (Escherichia_coli_O104_H4_str_H112180283__.RAST.CDS.4624 or Escherichia_coli_O104_H4_str_H112180283__.RAST.CDS.5740) | -
Hydrolysis of Glycyl-L-asparagine | Glycyl-L-asparagine + H2O <-> L-asparagine + Glycine | cytosol | 3.4.11.23 | Escherichia_coli_O104_H4_str_H112180283__.RAST.CDS.5427 or Escherichia_coli_O104_H4_str_H112180283__.RAST.CDS.5765 or Escherichia_coli_O104_H4_str_H112180283__.RAST.CDS.2431 or (Escherichia_coli_O104_H4_str_H112180283__.RAST.CDS.4503 or Escherichia_coli_O104_H4_str_H112180283__.RAST.CDS.4501 or Escherichia_coli_O104_H4_str_H112180283__.RAST.CDS.4502) or Escherichia_coli_O104_H4_str_H112180283__.RAST.CDS.5259 or Escherichia_coli_O104_H4_str_H112180283__.RAST.CDS.4624 or Escherichia_coli_O104_H4_str_H112180283__.RAST.CDS.2200 or (Escherichia_coli_O104_H4_str_H112180283__.RAST.CDS.4624 or Escherichia_coli_O104_H4_str_H112180283__.RAST.CDS.5740) | -
Hydrolysis of Glycyl-L-aspartate | Glycyl-L-aspartate + H2O <-> L-aspartate + Glycine | cytosol | 3.4.11.23 | Escherichia_coli_O104_H4_str_H112180283__.RAST.CDS.5427 or Escherichia_coli_O104_H4_str_H112180283__.RAST.CDS.5765 or Escherichia_coli_O104_H4_str_H112180283__.RAST.CDS.2431 or (Escherichia_coli_O104_H4_str_H112180283__.RAST.CDS.4503 or Escherichia_coli_O104_H4_str_H112180283__.RAST.CDS.4501 or Escherichia_coli_O104_H4_str_H112180283__.RAST.CDS.4502) or Escherichia_coli_O104_H4_str_H112180283__.RAST.CDS.5259 or Escherichia_coli_O104_H4_str_H112180283__.RAST.CDS.4624 or Escherichia_coli_O104_H4_str_H112180283__.RAST.CDS.2200 or (Escherichia_coli_O104_H4_str_H112180283__.RAST.CDS.4624 or Escherichia_coli_O104_H4_str_H112180283__.RAST.CDS.5740) | -
Hydrolysis of Glycyl-L-glutamine | Glycyl-L-glutamine + H2O <-> L-glutamine + Glycine | cytosol | 3.4.11.23 | Escherichia_coli_O104_H4_str_H112180283__.RAST.CDS.5427 or Escherichia_coli_O104_H4_str_H112180283__.RAST.CDS.5765 or Escherichia_coli_O104_H4_str_H112180283__.RAST.CDS.2431 or (Escherichia_coli_O104_H4_str_H112180283__.RAST.CDS.4503 or Escherichia_coli_O104_H4_str_H112180283__.RAST.CDS.4502 or Escherichia_coli_O104_H4_str_H112180283__.RAST.CDS.4501) or Escherichia_coli_O104_H4_str_H112180283__.RAST.CDS.5259 or Escherichia_coli_O104_H4_str_H112180283__.RAST.CDS.4624 or Escherichia_coli_O104_H4_str_H112180283__.RAST.CDS.2200 or (Escherichia_coli_O104_H4_str_H112180283__.RAST.CDS.5740 or Escherichia_coli_O104_H4_str_H112180283__.RAST.CDS.4624) | -
Hydrolysis of Glycyl-L-glutamate | Glycyl-L-glutamate + H2O <-> L-glutamate + Glycine | cytosol | 3.4.11.23 | Escherichia_coli_O104_H4_str_H112180283__.RAST.CDS.5427 or Escherichia_coli_O104_H4_str_H112180283__.RAST.CDS.5765 or Escherichia_coli_O104_H4_str_H112180283__.RAST.CDS.2431 or (Escherichia_coli_O104_H4_str_H112180283__.RAST.CDS.4503 or Escherichia_coli_O104_H4_str_H112180283__.RAST.CDS.4502 or Escherichia_coli_O104_H4_str_H112180283__.RAST.CDS.4501) or Escherichia_coli_O104_H4_str_H112180283__.RAST.CDS.5259 or Escherichia_coli_O104_H4_str_H112180283__.RAST.CDS.4624 or Escherichia_coli_O104_H4_str_H112180283__.RAST.CDS.2200 or (Escherichia_coli_O104_H4_str_H112180283__.RAST.CDS.5740 or Escherichia_coli_O104_H4_str_H112180283__.RAST.CDS.4624) | -
Hydrolysis of Glycylleucine | Glycylleucine + H2O <-> Glycine + L-leucine | cytosol | 3.4.11.2 | Escherichia_coli_O104_H4_str_H112180283__.RAST.CDS.5427 or Escherichia_coli_O104_H4_str_H112180283__.RAST.CDS.5765 or Escherichia_coli_O104_H4_str_H112180283__.RAST.CDS.2431 or (Escherichia_coli_O104_H4_str_H112180283__.RAST.CDS.4503 or Escherichia_coli_O104_H4_str_H112180283__.RAST.CDS.4502 or Escherichia_coli_O104_H4_str_H112180283__.RAST.CDS.4501) or Escherichia_coli_O104_H4_str_H112180283__.RAST.CDS.5259 or Escherichia_coli_O104_H4_str_H112180283__.RAST.CDS.4624 or Escherichia_coli_O104_H4_str_H112180283__.RAST.CDS.2200 or (Escherichia_coli_O104_H4_str_H112180283__.RAST.CDS.4624 or Escherichia_coli_O104_H4_str_H112180283__.RAST.CDS.5740) | -
Hydrolysis of Glycylphenylalanine | Glycylphenylalanine + H2O <-> Glycine + L-phenylalanine | cytosol | 3.4.11.2 | Escherichia_coli_O104_H4_str_H112180283__.RAST.CDS.5427 or Escherichia_coli_O104_H4_str_H112180283__.RAST.CDS.5765 or Escherichia_coli_O104_H4_str_H112180283__.RAST.CDS.2431 or (Escherichia_coli_O104_H4_str_H112180283__.RAST.CDS.4503 or Escherichia_coli_O104_H4_str_H112180283__.RAST.CDS.4502 or Escherichia_coli_O104_H4_str_H112180283__.RAST.CDS.4501) or Escherichia_coli_O104_H4_str_H112180283__.RAST.CDS.5259 or Escherichia_coli_O104_H4_str_H112180283__.RAST.CDS.4624 or Escherichia_coli_O104_H4_str_H112180283__.RAST.CDS.2200 or (Escherichia_coli_O104_H4_str_H112180283__.RAST.CDS.4624 or Escherichia_coli_O104_H4_str_H112180283__.RAST.CDS.5740) | -
Hydrolysis of Prolylglycine | Glycylproline + H2O <-> Glycine + L-proline | cytosol | 3.4.13.18 | Escherichia_coli_O104_H4_str_H112180283__.RAST.CDS.5427 or Escherichia_coli_O104_H4_str_H112180283__.RAST.CDS.5765 or Escherichia_coli_O104_H4_str_H112180283__.RAST.CDS.2431 or (Escherichia_coli_O104_H4_str_H112180283__.RAST.CDS.4503 or Escherichia_coli_O104_H4_str_H112180283__.RAST.CDS.4501 or Escherichia_coli_O104_H4_str_H112180283__.RAST.CDS.4502) or Escherichia_coli_O104_H4_str_H112180283__.RAST.CDS.5259 or Escherichia_coli_O104_H4_str_H112180283__.RAST.CDS.4624 or Escherichia_coli_O104_H4_str_H112180283__.RAST.CDS.2200 or (Escherichia_coli_O104_H4_str_H112180283__.RAST.CDS.5740 or Escherichia_coli_O104_H4_str_H112180283__.RAST.CDS.4624) | -
Hydrolysis of Glycyl-L-tyrosine | Glycyl-L-tyrosine + H2O <-> Glycine + L-tyrosine | cytosol | 3.4.11.23 | Escherichia_coli_O104_H4_str_H112180283__.RAST.CDS.5427 or Escherichia_coli_O104_H4_str_H112180283__.RAST.CDS.5765 or Escherichia_coli_O104_H4_str_H112180283__.RAST.CDS.2431 or (Escherichia_coli_O104_H4_str_H112180283__.RAST.CDS.4502 or Escherichia_coli_O104_H4_str_H112180283__.RAST.CDS.4501 or Escherichia_coli_O104_H4_str_H112180283__.RAST.CDS.4503) or Escherichia_coli_O104_H4_str_H112180283__.RAST.CDS.5259 or Escherichia_coli_O104_H4_str_H112180283__.RAST.CDS.4624 or Escherichia_coli_O104_H4_str_H112180283__.RAST.CDS.2200 or (Escherichia_coli_O104_H4_str_H112180283__.RAST.CDS.5740 or Escherichia_coli_O104_H4_str_H112180283__.RAST.CDS.4624) | -
Gly-Cys aminopeptidase | Gly-Cys + H2O -> L-cysteine + Glycine | cytosol | - | Escherichia_coli_O104_H4_str_H112180283__.RAST.CDS.5427 or Escherichia_coli_O104_H4_str_H112180283__.RAST.CDS.5765 or Escherichia_coli_O104_H4_str_H112180283__.RAST.CDS.2431 or (Escherichia_coli_O104_H4_str_H112180283__.RAST.CDS.4503 or Escherichia_coli_O104_H4_str_H112180283__.RAST.CDS.4502 or Escherichia_coli_O104_H4_str_H112180283__.RAST.CDS.4501) or Escherichia_coli_O104_H4_str_H112180283__.RAST.CDS.5259 or Escherichia_coli_O104_H4_str_H112180283__.RAST.CDS.4624 or Escherichia_coli_O104_H4_str_H112180283__.RAST.CDS.2200 or (Escherichia_coli_O104_H4_str_H112180283__.RAST.CDS.5740 or Escherichia_coli_O104_H4_str_H112180283__.RAST.CDS.4624) | -

Subsystem: Peptide metabolism